De Novo Triacylglycerol Biosynthesis TG(18:2(9Z,12Z)/20:2(11Z,14Z)/22:1(13Z)) (SMP0090769, PW091789)

Organism: Rattus norvegicus
Category: Metabolic

Description
A triglyceride (TG, triacylglycerol, TAG, or triacylglyceride) is an ester derived from glycerol and three fatty acids. Triglycerides are the main constituents of body fat in humans and other animals, as well as vegetable fat. They are also present in the blood to enable the bidirectional transference of adipose fat and blood glucose from the liver, and are a major component of human skin oils (Wikipedia). De novo biosynthesis of triglycerides is also known as the phosphatidic acid pathway, and it is mainly associated with the liver and adipose tissue. All membrane-localized enzymes are coloured dark green in the image. First, dihydroxyacetone phosphate (or glycerone phosphate) from glycolysis is used by the cytosolic enzyme glycerol-3-phosphate dehydrogenase [NAD(+)] to synthesize sn-glycerol 3-phosphate. Second, the mitochondrial outer membrane enzyme glycerol-3-phosphate acyltransferase esterifies an acyl-group to the sn-1 position of sn-glycerol 3-phosphate to form 1-acyl-sn-glycerol 3-phosphate (lysophosphatidic acid or LPA). The next three steps are localized to the endoplasmic reticulum membrane. The enzyme 1-acyl-sn-glycerol-3-phosphate acyltransferase converts LPA into phosphatidic acid (1,2-diacyl-sn-glycerol 3-phosphate) by esterifying an acyl-group to the sn-2 position of the glycerol backbone. Next, magnesium-dependent phosphatidate phosphatase catalyzes the conversion of phosphatidic acid into diacylglycerol. Last, the enzyme diacylglycerol O-acyltransferase synthesizes triacylglycerol from diacylglycerol and a fatty acyl-CoA.

Steps
1. NADH + Dihydroxyacetone phosphate + Hydrogen Ion => NAD + Glycerol 3-phosphate; catalyst: Glycerol-3-phosphate dehydrogenase [NAD(+)], cytoplasmic (Gpd1l)
2. Linoleoyl-CoA + Glycerol 3-phosphate => Coenzyme A + LPA(18:2(9Z,12Z)/0:0); catalyst: Glycerol-3-phosphate acyltransferase 2, mitochondrial (Gpat2)
3. Transport: LPA(18:2(9Z,12Z)/0:0) [Mitochondrial Outer Membrane] => LPA(18:2(9Z,12Z)/0:0) [Endoplasmic Reticulum Membrane]
4. LPA(18:2(9Z,12Z)/0:0) + Eicosadienoyl-CoA => Coenzyme A + PA(18:2(9Z,12Z)/20:2(11Z,14Z)); catalyst: 1-acylglycerol-3-phosphate O-acyltransferase 1
5. Water + PA(18:2(9Z,12Z)/20:2(11Z,14Z)) => Phosphate + DG(18:2(9Z,12Z)/20:2(11Z,14Z)/0:0); catalyst: Lipin 2
6. DG(18:2(9Z,12Z)/20:2(11Z,14Z)/0:0) + Erucoyl-CoA => Coenzyme A + TG(18:2(9Z,12Z)/20:2(11Z,14Z)/22:1(13Z)); catalyst: Diacylglycerol O-acyltransferase (Dgat1)

Linked pathways
Glycolysis via Dihydroxyacetone phosphate

Proteins
Glycerol-3-phosphate dehydrogenase [NAD(+)] (Gpd1l, D3ZAP9); Glycerol-3-phosphate acyltransferase 2, mitochondrial (Gpat2, D3ZI76); 1-acylglycerol-3-phosphate O-acyltransferase 1; Lipin 2; Diacylglycerol O-acyltransferase 1 (Dgat1, Q9ERM3)

Metabolites
Coenzyme A; DG(18:2(9Z,12Z)/20:2(11Z,14Z)/0:0); Dihydroxyacetone phosphate; Eicosadienoyl-CoA; Erucoyl-CoA; Glycerol 3-phosphate; Hydrogen Ion; LPA(18:2(9Z,12Z)/0:0); Linoleoyl-CoA; NAD; NADH; PA(18:2(9Z,12Z)/20:2(11Z,14Z)); Phosphate; TG(18:2(9Z,12Z)/20:2(11Z,14Z)/22:1(13Z)); Water